One subsystem of The Consensus Genome-Scale Metabolic Model of Yeast (hongzhonglu/digital_cell_course), a genome-scale metabolic model of Saccharomyces cerevisiae S288C: 20 reactions and 16 genes.

1. 3-isopropylmalate 3-methyltransferase, EC 2.1.1.145
   (2R,3S)-3-isopropylmalate + S-adenosyl-L-methionine → 3-hydroxy-2-isopropyl-4-methoxy-4-oxobutanoate + S-adenosyl-L-homocysteine  (cytoplasm)
   Genes: TMT1
   Evidence: PMID 15147181

2. 3-methyl-2-oxobutanoate decarboxylase, EC 4.1.1.-, 4.1.1.1, 4.1.1.43, 4.1.1.74
   3-methyl-2-oxobutanoate + H+ → CO2 + isobutyraldehyde  (cytoplasm)
   Genes: PDC6 or PDC1 or PDC5
   Evidence: PMID 12902239

3. aldehyde dehydrogenase (isobutyl alcohol, NAD), EC 1.1.1.-, 1.1.1.1, 1.1.1.284
   H+ + isobutyraldehyde + NADH → isobutanol + NAD  (cytoplasm)
   Genes: ADH5 or SFA1 or ADH1
   Evidence: PMID 12702265

4. alcohol acetyltransferase (isobutyl alcohol), EC 2.3.1.84
   acetyl-CoA + isobutanol → CoA + isobutyl acetate  (cytoplasm)
   Genes: ATF2 or ATF1
   Evidence: PMID 12957907

5. isobutyl acetate-hydrolyzing esterase, EC 3.1.-.-
   H2O + isobutyl acetate → acetate + H+ + isobutanol  (cytoplasm)
   Genes: IAH1
   Evidence: PMID 10855721

6. aldehyde dehydrogenase (isobutyl alcohol, NADP), EC 1.1.1.2
   H+ + isobutyraldehyde + NADPH → isobutanol + NADP(+)  (cytoplasm)
   Genes: ADH7 or ADH6
   Evidence: PMID 11742541, 12423374

7. 3-methyl-2-oxopentanoate decarboxylase, EC 4.1.1.-, 4.1.1.1, 4.1.1.43, 4.1.1.74
   (S)-3-methyl-2-oxopentanoate + H+ → 2-methylbutanal + CO2  (cytoplasm)
   Genes: THI3 or PDC6 or PDC1 or PDC5
   Evidence: PMID 12902239

8. aldehyde dehydrogenase (2-methylbutanol, NAD), EC 1.1.1.-, 1.1.1.1, 1.1.1.284
   2-methylbutanal + H+ + NADH → 2-methylbutanol + NAD  (cytoplasm)
   Genes: ADH5 or SFA1 or ADH1
   Evidence: PMID 12702265

9. alcohol acetyltransferase (2-methylbutanol), EC 2.3.1.84
   2-methylbutanol + acetyl-CoA → 2-methylbutyl acetate + CoA  (cytoplasm)
   Genes: ATF2 or ATF1
   Evidence: PMID 12957907

10. aldehyde dehydrogenase (2-methylbutanol, NADP), EC 1.1.1.-, 1.1.1.2
   2-methylbutanal + H+ + NADPH → 2-methylbutanol + NADP(+)  (cytoplasm)
   Genes: ADH7 or YPR1 or ADH6
   Evidence: PMID 12210903, 12423374

11. alcohol acetyltransferase (phenylethanol alcohol), EC 2.3.1.84
   2-phenylethanol + acetyl-CoA → CoA + phenethyl acetate  (cytoplasm)
   Genes: ATF2 or ATF1
   Evidence: PMID 12957907

12. aldehyde dehydrogenase (2-methylbutanol, NAD), EC 1.1.1.1
   2-methylbutanal + H+ + NADH → 2-methylbutanol + NAD  (mitochondrion)
   Genes: ADH4 or ADH3
   Evidence: PMID 12499363

13. aldehyde dehydrogenase (isoamyl alcohol, NAD), EC 1.1.1.-, 1.1.1.1, 1.1.1.284
   3-methylbutanal + H+ + NADH → isoamylol + NAD  (cytoplasm)
   Genes: ADH5 or SFA1 or ADH1
   Evidence: PMID 12702265
   Note: MetaNetX ID curated (PR #220)

14. alcohol acetyltransferase (isoamyl alcohol), EC 2.3.1.84
   acetyl-CoA + isoamylol → CoA + isoamyl acetate  (cytoplasm)
   Genes: ATF2 or ATF1
   Evidence: PMID 12957907

15. isoamyl acetate-hydrolyzing esterase, EC 3.1.-.-
   H2O + isoamyl acetate → acetate + H+ + isoamylol  (cytoplasm)
   Genes: IAH1
   Evidence: PMID 10855721

16. aldehyde dehydrogenase (isoamyl alcohol, NAD), EC 1.1.1.1
   3-methylbutanal + H+ + NADH → isoamylol + NAD  (mitochondrion)
   Genes: ADH4 or ADH3
   Evidence: PMID 12499363
   Note: MetaNetX ID curated (PR #220)

17. aldehyde dehydrogenase (isoamyl alcohol, NADP), EC 1.1.1.2
   3-methylbutanal + H+ + NADPH → isoamylol + NADP(+)  (cytoplasm)
   Genes: ADH7 or ADH6
   Evidence: PMID 11742541, 12423374
   Note: MetaNetX ID curated (PR #220)

18. aldehyde dehydrogenase (isobutyl alcohol, NAD), EC 1.1.1.1
   H+ + isobutyraldehyde + NADH → isobutanol + NAD  (mitochondrion)
   Genes: ADH4 or ADH3
   Evidence: PMID 12499363

19. alcohol acetyltransferase (ethanol), EC 2.3.1.84
   acetyl-CoA + ethanol → CoA + ethyl acetate  (cytoplasm)
   Genes: ATF2 or ATF1
   Evidence: PMID 12957907

20. ethyl acetate-hydrolyzing esterase, EC 3.1.-.-
   ethyl acetate + H2O → acetate + ethanol + H+  (cytoplasm)
   Genes: IAH1
   Evidence: PMID 10855721

Genes: TMT1, PDC6, PDC1, PDC5, THI3, ATF2, ATF1, ADH5, SFA1, ADH1, ADH4, ADH3, ADH7, YPR1, ADH6, IAH1

Subsystem: Complex alcohol metabolism